SRR9205657.asm1 (Gibbons-Lab/2021_microbiome_course_data): NAD Metabolism
Organism: an organism or community that the file does not name
5 reactions and 3 genes.
The model file names no subsystems; reactions are grouped by the subsystem or pathway that their identifiers have in BiGG, VMH, KEGG or MetaCyc, so a group may be only a fragment of its pathway.

1. Nicotinate-mononucleotide adenylyltransferase (NADS2), EC 6.3.5.1
   ATP + Deamino-NAD+ + L-Glutamine + H2O => AMP + L-Glutamate + H+ + NAD+ + Diphosphate  (cytosol)
   Genes: k141_65_35
   Rhea 24384, 24385; KEGG R00257; MetaNetX MNXR97678

2. Nicotinamide ribonucleotide phosphohydrolase (NMNHYD), EC 3.1.3.-, 3.1.3.5
   H2O + NMN => Phosphate + N Ribosylnicotinamide  (cytosol)
   Genes: k141_122_216
   Rhea 30815, 30816; KEGG R02323; MetaNetX MNXR101970

3. Purine nucleoside phosphorylase (PNP), EC 2.4.2.1
   Phosphate + N Ribosylnicotinamide <=> H+ + Nicotinamide + Alpha-D-Ribose 1-phosphate  (cytosol)
   Genes: k141_15_27
   KEGG R02294; MetaNetX MNXR103048

4. Nucleotide phosphatase (NP1), EC 2.4.2.1
   H+ + Nicotinate + Alpha-D-Ribose 1-phosphate => Nicotinate D-ribonucleoside + Phosphate  (cytosol)
   Genes: k141_15_27
   KEGG R02295; MetaNetX MNXR102011

5. 5'-nucleotidase (NT5C), EC 3.1.3.-, 3.1.3.5
   H2O + Nicotinate D-ribonucleotide => Nicotinate D-ribonucleoside + Phosphate  (cytosol)
   Genes: k141_122_216
   Rhea 30935, 30936; KEGG R03346; MetaNetX MNXR102027

Genes: k141_65_35, k141_122_216, k141_15_27